Pathway: Metabolic pathways - Pseudomonas sp. ML2-2023-6 (part 2 of 6)
KEGG pathway psmz01100
Organism: Pseudomonas sp. ML2-2023-6 (Prokaryotes > Bacteria > other Gammaproteobacteria > Pseudomonas)
Derived from the reference map by orthology, which does not show that the pathway is active here.
Only part of this genome's gene assignments is listed here.

[Lysine biosynthesis, succinyl-DAP pathway, aspartate => lysine (module M00016, complete in this genome)]
3. L-Aspartate 4-semialdehyde <=> (2S,4S)-4-Hydroxy-2,3,4,5-tetrahydrodipicolinate. Reaction R10147.
4. (2S,4S)-4-Hydroxy-2,3,4,5-tetrahydrodipicolinate <=> 2,3,4,5-Tetrahydrodipicolinate. 2,3,4,5-Tetrahydrodipicolinate + NAD+ + H2O <=> (2S,4S)-4-Hydroxy-2,3,4,5-tetrahydrodipicolinate + NADH + H+ (R04198, EC 1.17.1.8). Catalysed by 4-hydroxy-tetrahydrodipicolinate reductase: dapB (V6L79_24125). Alternatively: 2,3,4,5-Tetrahydrodipicolinate + NADP+ + H2O <=> (2S,4S)-4-Hydroxy-2,3,4,5-tetrahydrodipicolinate + NADPH + H+ (R04199, EC 1.17.1.8). Catalysed by 4-hydroxy-tetrahydrodipicolinate reductase: dapB.
5. 2,3,4,5-Tetrahydrodipicolinate <=> N-Succinyl-2-L-amino-6-oxoheptanedioate. Succinyl-CoA + 2,3,4,5-Tetrahydrodipicolinate + H2O <=> CoA + N-Succinyl-2-L-amino-6-oxoheptanedioate (R04365, EC 2.3.1.117). Catalysed by 2,3,4,5-tetrahydropyridine-2,6-dicarboxylate N-succinyltransferase: dapD (V6L79_22440).
6. N-Succinyl-2-L-amino-6-oxoheptanedioate <=> N-Succinyl-LL-2,6-diaminoheptanedioate. N-Succinyl-LL-2,6-diaminoheptanedioate + 2-Oxoglutarate <=> N-Succinyl-2-L-amino-6-oxoheptanedioate + L-Glutamate (R04475, EC 2.6.1.17). Catalysed by N-succinyldiaminopimelate aminotransferase: dapC (V6L79_22425).
7. N-Succinyl-LL-2,6-diaminoheptanedioate <=> LL-2,6-Diaminoheptanedioate. N-Succinyl-LL-2,6-diaminoheptanedioate + H2O <=> Succinate + LL-2,6-Diaminoheptanedioate (R02734, EC 3.5.1.18). Catalysed by succinyl-diaminopimelate desuccinylase: dapE (V6L79_22465).
8. LL-2,6-Diaminoheptanedioate <=> meso-2,6-Diaminoheptanedioate (R02735, EC 5.1.1.7). Catalysed by diaminopimelate epimerase: dapF (V6L79_03675).
9. meso-2,6-Diaminoheptanedioate <=> L-Lysine. meso-2,6-Diaminoheptanedioate <=> L-Lysine + CO2 (R00451, EC 4.1.1.20). Catalysed by diaminopimelate decarboxylase: lysA (V6L79_03670), lysA (V6L79_14655).

[Cobalamin biosynthesis, cobyrinate a,c-diamide => cobalamin (module M00122, complete in this genome)]
1. Cob(II)yrinate a,c diamide <=> Adenosyl cobyrinate a,c diamide. 2 ATP + 2 Cob(II)yrinate a,c diamide + [Reduced NADPH---hemoprotein reductase] <=> 2 Triphosphate + 2 Adenosyl cobyrinate a,c diamide + [Oxidized NADPH---hemoprotein reductase] (R12184, EC 2.5.1.17). Catalysed by cob(I)alamin adenosyltransferase: cobO (V6L79_09140).
2. Adenosyl cobyrinate a,c diamide <=> Adenosyl cobyrinate hexaamide. Reaction R05225.
3. Adenosyl cobyrinate hexaamide <=> Adenosyl cobinamide. ATP + Adenosyl cobyrinate hexaamide + (R)-1-Aminopropan-2-ol <=> ADP + Orthophosphate + Adenosyl cobinamide (R07302, EC 6.3.1.10). Catalysed by cobalamin biosynthesis protein CobC: cobD (V6L79_09160); adenosylcobinamide-phosphate synthase: cbiB (V6L79_09155).
4. Adenosyl cobinamide <=> Adenosyl cobinamide phosphate. Adenosyl cobinamide + ATP <=> Adenosyl cobinamide phosphate + ADP (R05221, EC 2.7.1.156). Catalysed by adenosylcobinamide kinase / adenosylcobinamide-phosphate guanylyltransferase: cobU (V6L79_09170). Alternatively: Adenosyl cobinamide + GTP <=> Adenosyl cobinamide phosphate + GDP (R06558, EC 2.7.1.156). Catalysed by adenosylcobinamide kinase / adenosylcobinamide-phosphate guanylyltransferase: cobU.
Alternative to steps 3-4: Adenosyl cobyrinate hexaamide <=> Adenosyl cobinamide phosphate. Adenosyl cobyrinate hexaamide + D-1-Aminopropan-2-ol O-phosphate + ATP <=> Adenosyl cobinamide phosphate + ADP + Orthophosphate (R06529, EC 6.3.1.10). Catalysed by cobalamin biosynthesis protein CobC: cobD; adenosylcobinamide-phosphate synthase: cbiB.
5. Adenosyl cobinamide phosphate <=> Adenosine-GDP-cobinamide. Adenosyl cobinamide phosphate + GTP <=> Adenosine-GDP-cobinamide + Diphosphate (R05222, EC 2.7.7.62). Catalysed by adenosylcobinamide kinase / adenosylcobinamide-phosphate guanylyltransferase: cobU.
6. New starting compound: Dimethylbenzimidazole <=> N1-(5-Phospho-alpha-D-ribosyl)-5,6-dimethylbenzimidazole. Nicotinate D-ribonucleotide + Dimethylbenzimidazole <=> Nicotinate + N1-(5-Phospho-alpha-D-ribosyl)-5,6-dimethylbenzimidazole + H+ (R04148, EC 2.4.2.21). Catalysed by nicotinate-nucleotide--dimethylbenzimidazole phosphoribosyltransferase: cobT (V6L79_09175).
7. N1-(5-Phospho-alpha-D-ribosyl)-5,6-dimethylbenzimidazole <=> alpha-Ribazole. N1-(5-Phospho-alpha-D-ribosyl)-5,6-dimethylbenzimidazole + H2O <=> alpha-Ribazole + Orthophosphate (R04594, EC 3.1.3.73). Catalysed by alpha-ribazole phosphatase: cobC (V6L79_09180).
8. Adenosine-GDP-cobinamide + alpha-Ribazole <=> Cobamide coenzyme. Reaction R05223.

[PreQ1 biosynthesis, GTP => 7-Aminomethyl-7-deazaguanine (module M00988, complete in this genome)]
1. GTP <=> Formamidopyrimidine nucleoside triphosphate. GTP + H2O <=> Formamidopyrimidine nucleoside triphosphate (R00428, EC 3.5.4.16). Catalysed by GTP cyclohydrolase IA: folE (V6L79_19040), folE (V6L79_23240); GTP cyclohydrolase IB: folE2 (V6L79_02830).
2. Formamidopyrimidine nucleoside triphosphate <=> 2,5-Diaminopyrimidine nucleoside triphosphate. Formamidopyrimidine nucleoside triphosphate + H2O <=> 2,5-Diaminopyrimidine nucleoside triphosphate + Formate (R05046, EC 3.5.4.16). Catalysed by GTP cyclohydrolase IA: folE; GTP cyclohydrolase IB: folE2.
3. 2,5-Diaminopyrimidine nucleoside triphosphate <=> 2,5-Diamino-6-(5'-triphosphoryl-3',4'-trihydroxy-2'-oxopentyl)-amino-4-oxopyrimidine (R05048, EC 3.5.4.16). Catalysed by GTP cyclohydrolase IA: folE; GTP cyclohydrolase IB: folE2.
4. 2,5-Diamino-6-(5'-triphosphoryl-3',4'-trihydroxy-2'-oxopentyl)-amino-4-oxopyrimidine <=> 7,8-Dihydroneopterin 3'-triphosphate. 7,8-Dihydroneopterin 3'-triphosphate + H2O <=> 2,5-Diamino-6-(5'-triphosphoryl-3',4'-trihydroxy-2'-oxopentyl)-amino-4-oxopyrimidine (R04639, EC 3.5.4.16). Catalysed by GTP cyclohydrolase IA: folE; GTP cyclohydrolase IB: folE2.
5. 7,8-Dihydroneopterin 3'-triphosphate <=> 6-Carboxy-5,6,7,8-tetrahydropterin. 7,8-Dihydroneopterin 3'-triphosphate + H2O <=> 6-Carboxy-5,6,7,8-tetrahydropterin + Acetaldehyde + Triphosphate (R09959, EC 4.1.2.50). Catalysed by 6-pyruvoyltetrahydropterin/6-carboxytetrahydropterin synthase: queD (V6L79_20000).
6. 6-Carboxy-5,6,7,8-tetrahydropterin <=> 7-Carboxy-7-carbaguanine. 6-Carboxy-5,6,7,8-tetrahydropterin <=> 7-Carboxy-7-carbaguanine + Ammonia (R10002, EC 4.3.99.3). Catalysed by 7-carboxy-7-deazaguanine synthase: queE (V6L79_20810).
7. 7-Carboxy-7-carbaguanine <=> 7-Cyano-7-carbaguanine. 2 ATP + Ammonia + 7-Carboxy-7-carbaguanine <=> 2 AMP + 2 Diphosphate + 7-Cyano-7-carbaguanine (R09978, EC 6.3.4.20). Catalysed by 7-cyano-7-deazaguanine synthase: queC (V6L79_20805).
8. 7-Cyano-7-carbaguanine <=> 7-Aminomethyl-7-carbaguanine. 7-Aminomethyl-7-carbaguanine + 2 NADP+ <=> 7-Cyano-7-carbaguanine + 2 NADPH + 2 H+ (R07605, EC 1.7.1.13). Catalysed by 7-cyano-7-deazaguanine reductase: queF (V6L79_10225).

[Pyridoxal phosphate biosynthesis, erythrose-4P => pyridoxal-P (module M00124, complete in this genome)]
1. D-Erythrose 4-phosphate <=> 4-Phospho-D-erythronate. D-Erythrose 4-phosphate + NAD+ + H2O <=> 4-Phospho-D-erythronate + NADH + H+ (R01825, EC 1.2.1.72). Catalysed by D-erythrose 4-phosphate dehydrogenase: epd (V6L79_04790).
2. 4-Phospho-D-erythronate <=> 2-Oxo-3-hydroxy-4-phosphobutanoate. 4-Phospho-D-erythronate + NAD+ <=> 2-Oxo-3-hydroxy-4-phosphobutanoate + NADH + H+ (R04210, EC 1.1.1.290). Catalysed by erythronate-4-phosphate dehydrogenase: pdxB (V6L79_12020).
3. 2-Oxo-3-hydroxy-4-phosphobutanoate <=> O-Phospho-4-hydroxy-L-threonine. O-Phospho-4-hydroxy-L-threonine + 2-Oxoglutarate <=> 2-Oxo-3-hydroxy-4-phosphobutanoate + L-Glutamate (R05085, EC 2.6.1.52). Catalysed by phosphoserine aminotransferase: serC (V6L79_11685).
4. O-Phospho-4-hydroxy-L-threonine <=> 2-Amino-3-oxo-4-phosphonooxybutyrate. O-Phospho-4-hydroxy-L-threonine + NAD+ <=> 2-Amino-3-oxo-4-phosphonooxybutyrate + NADH + H+ (R05681, EC 1.1.1.262). Catalysed by 4-hydroxythreonine-4-phosphate dehydrogenase: pdxA (V6L79_05290).
5. 2-Amino-3-oxo-4-phosphonooxybutyrate <=> 3-Amino-2-oxopropyl phosphate. 2-Amino-3-oxo-4-phosphonooxybutyrate <=> 3-Amino-2-oxopropyl phosphate + CO2 (R07406, EC 1.1.1.262). Catalysed by 4-hydroxythreonine-4-phosphate dehydrogenase: pdxA.
6. 3-Amino-2-oxopropyl phosphate <=> Pyridoxine phosphate. 3-Amino-2-oxopropyl phosphate + 1-Deoxy-D-xylulose 5-phosphate <=> Pyridoxine phosphate + Orthophosphate + 2 H2O (R05838, EC 2.6.99.2). Catalysed by pyridoxine 5-phosphate synthase: pdxJ (V6L79_22820).
7. Pyridoxine phosphate <=> Pyridoxal phosphate. Pyridoxine phosphate + Oxygen <=> Hydrogen peroxide + Pyridoxal phosphate (R00278, EC 1.4.3.5). Catalysed by pyridoxamine 5'-phosphate oxidase: pdxH (V6L79_08435).

[Pimeloyl-ACP biosynthesis, BioC-BioH pathway, malonyl-ACP => pimeloyl-ACP (module M00572, complete in this genome)]
1. Malonyl-[acyl-carrier protein] <=> Malonyl-[acp] methyl ester. S-Adenosyl-L-methionine + Malonyl-[acyl-carrier protein] <=> S-Adenosyl-L-homocysteine + Malonyl-[acp] methyl ester (R09543, EC 2.1.1.197). Catalysed by malonyl-CoA O-methyltransferase: bioC (V6L79_05120).
2. Malonyl-[acp] methyl ester <=> 3-Ketoglutaryl-[acp] methyl ester. Malonyl-[acp] methyl ester + Malonyl-[acyl-carrier protein] <=> 3-Ketoglutaryl-[acp] methyl ester + CO2 + Acyl-carrier protein (R10115, EC 2.3.1.179, 2.3.1.41). Catalysed by 3-oxoacyl-[acyl-carrier-protein] synthase I: fabB; 3-oxoacyl-[acyl-carrier-protein] synthase II: fabF.
3. 3-Ketoglutaryl-[acp] methyl ester <=> 3-Hydroxyglutaryl-[acp] methyl ester. Reaction R10116.
4. 3-Hydroxyglutaryl-[acp] methyl ester <=> Enoylglutaryl-[acp] methyl ester. 3-Hydroxyglutaryl-[acp] methyl ester <=> Enoylglutaryl-[acp] methyl ester + H2O (R10117, EC 4.2.1.59). Catalysed by 3-hydroxyacyl-[acyl-carrier-protein] dehydratase: fabZ.
5. Enoylglutaryl-[acp] methyl ester <=> Glutaryl-[acp] methyl ester. Enoylglutaryl-[acp] methyl ester + NADPH + H+ <=> Glutaryl-[acp] methyl ester + NADP+ (R10118, EC 1.3.1.10). Catalysed by enoyl-[acyl-carrier protein] reductase I: fabI.
6. Glutaryl-[acp] methyl ester <=> 3-Ketopimeloyl-[acp] methyl ester. Glutaryl-[acp] methyl ester + Malonyl-[acyl-carrier protein] <=> 3-Ketopimeloyl-[acp] methyl ester + CO2 + Acyl-carrier protein (R10119, EC 2.3.1.179, 2.3.1.41). Catalysed by 3-oxoacyl-[acyl-carrier-protein] synthase I: fabB; 3-oxoacyl-[acyl-carrier-protein] synthase II: fabF.
7. 3-Ketopimeloyl-[acp] methyl ester <=> 3-Hydroxypimeloyl-[acp] methyl ester. Reaction R10120.
8. 3-Hydroxypimeloyl-[acp] methyl ester <=> Enoylpimeloyl-[acp] methyl ester. 3-Hydroxypimeloyl-[acp] methyl ester <=> Enoylpimeloyl-[acp] methyl ester + H2O (R10121, EC 4.2.1.59). Catalysed by 3-hydroxyacyl-[acyl-carrier-protein] dehydratase: fabZ.
9. Enoylpimeloyl-[acp] methyl ester <=> Pimeloyl-[acyl-carrier protein] methyl ester. Enoylpimeloyl-[acp] methyl ester + NADPH + H+ <=> Pimeloyl-[acyl-carrier protein] methyl ester + NADP+ (R10122, EC 1.3.1.10). Catalysed by enoyl-[acyl-carrier protein] reductase I: fabI.
10. Pimeloyl-[acyl-carrier protein] methyl ester <=> Pimeloyl-[acyl-carrier protein]. Reaction R09725.

[Betaine degradation, bacteria, betaine => pyruvate (module M00975, complete in this genome)]
1. Betaine <=> N,N-Dimethylglycine. Betaine + NADH + H+ + Oxygen <=> N,N-Dimethylglycine + NAD+ + Formaldehyde + H2O (R13016, EC 1.14.13.251). Catalysed by glycine betaine monooxygenase B: gbcB (V6L79_04965).
2. N,N-Dimethylglycine <=> Sarcosine. N,N-Dimethylglycine + 2 Oxidized ferredoxin + H2O <=> Sarcosine + Formaldehyde + 2 Reduced ferredoxin + 2 H+ (R13028, EC 1.5.7.3). Catalysed by N,N-dimethylglycine/sarcosine dehydrogenase: dgcA (V6L79_04940); N,N-dimethylglycine/sarcosine dehydrogenase ferredoxin subunit: dgcB (V6L79_04945).
3. Sarcosine <=> Glycine. Sarcosine + H2O + Oxygen <=> Glycine + Formaldehyde + Hydrogen peroxide (R00610, EC 1.5.3.1). Catalysed by sarcosine oxidase, subunit gamma: soxG (V6L79_05005). Alternatively: Sarcosine + Tetrahydrofolate + Oxygen <=> Glycine + 5,10-Methylenetetrahydrofolate + Hydrogen peroxide (R12967, EC 1.5.3.24). Catalysed by sarcosine oxidase, subunit gamma: soxG. Alternatively: Sarcosine + 2 Oxidized ferredoxin + H2O <=> Glycine + Formaldehyde + 2 Reduced ferredoxin + 2 H+ (R13029, EC 1.5.7.3). Catalysed by N,N-dimethylglycine/sarcosine dehydrogenase: dgcA; N,N-dimethylglycine/sarcosine dehydrogenase ferredoxin subunit: dgcB.
4. Glycine <=> L-Serine. 5,10-Methylenetetrahydrofolate + Glycine + H2O <=> Tetrahydrofolate + L-Serine (R00945, EC 2.1.2.1). Catalysed by glycine hydroxymethyltransferase: glyA (V6L79_04985), glyA (V6L79_06620).
5. L-Serine <=> Pyruvate. L-Serine <=> Pyruvate + Ammonia (R00220, EC 4.3.1.19). Catalysed by threonine dehydratase: V6L79_17655.

[Ubiquinone biosynthesis, prokaryotes, chorismate (+ polyprenyl-PP) => ubiquinol (module M00117, complete in this genome)]
1. Chorismate <=> 4-Hydroxybenzoate. Reaction R01302.
2. 4-Hydroxybenzoate + all-trans-Polyprenyl diphosphate <=> 4-Hydroxy-3-polyprenylbenzoate. all-trans-Polyprenyl diphosphate + 4-Hydroxybenzoate <=> 4-Hydroxy-3-polyprenylbenzoate + Diphosphate (R05000, EC 2.5.1.39). Catalysed by 4-hydroxybenzoate polyprenyltransferase: ubiA (V6L79_03980).
3. 4-Hydroxy-3-polyprenylbenzoate <=> 2-Polyprenylphenol. 2-Polyprenylphenol + CO2 <=> 4-Hydroxy-3-polyprenylbenzoate (R04985, EC 4.1.1.98). Catalysed by 4-hydroxy-3-polyprenylbenzoate decarboxylase: ubiD (V6L79_02215); flavin prenyltransferase: ubiX (V6L79_05975).
4. 2-Polyprenylphenol <=> 2-Polyprenyl-6-hydroxyphenol. Reaction R08768.
5. 2-Polyprenyl-6-hydroxyphenol <=> 2-Polyprenyl-6-methoxyphenol. 2-Polyprenyl-6-hydroxyphenol + S-Adenosyl-L-methionine <=> 2-Polyprenyl-6-methoxyphenol + S-Adenosyl-L-homocysteine (R08769, EC 2.1.1.222). Catalysed by 2-polyprenyl-6-hydroxyphenyl methylase / 3-demethylubiquinone-9 3-methyltransferase: ubiG (V6L79_11665).
6. 2-Polyprenyl-6-methoxyphenol <=> 2-Methoxy-6-all-trans-polyprenyl-1,4-benzoquinol. 2-Polyprenyl-6-methoxyphenol + Oxygen <=> 2-Methoxy-6-all-trans-polyprenyl-1,4-benzoquinol + H2O (R12658, EC 1.14.13.-). Catalysed by 2-octaprenyl-6-methoxyphenol hydroxylase: ubiH (V6L79_02125).
7. 2-Methoxy-6-all-trans-polyprenyl-1,4-benzoquinol <=> 5-Methoxy-2-methyl-3-(all-trans-polyprenyl)benzene-1,4-diol. S-Adenosyl-L-methionine + 2-Methoxy-6-all-trans-polyprenyl-1,4-benzoquinol <=> S-Adenosyl-L-homocysteine + 5-Methoxy-2-methyl-3-(all-trans-polyprenyl)benzene-1,4-diol (R09737, EC 2.1.1.201). Catalysed by demethylmenaquinone methyltransferase / 2-methoxy-6-polyprenyl-1,4-benzoquinol methylase: ubiE (V6L79_01435).
8. 5-Methoxy-2-methyl-3-(all-trans-polyprenyl)benzene-1,4-diol <=> 3-Demethylubiquinol. Reaction R12067.
9. 3-Demethylubiquinol <=> Ubiquinol. S-Adenosyl-L-methionine + 3-Demethylubiquinol <=> S-Adenosyl-L-homocysteine + Ubiquinol (R12657, EC 2.1.1.64). Catalysed by 2-polyprenyl-6-hydroxyphenyl methylase / 3-demethylubiquinone-9 3-methyltransferase: ubiG.

[UDP-MurNAc biosynthesis, Fru-6P => UDP-MurNAc (module M00995, complete in this genome)]
1. D-Fructose 6-phosphate <=> D-Glucosamine 6-phosphate. Reaction R00768.
2. D-Glucosamine 6-phosphate <=> alpha-D-Glucosamine 1-phosphate. alpha-D-Glucosamine 1-phosphate <=> D-Glucosamine 6-phosphate (R02060, EC 5.4.2.10). Catalysed by phosphoglucosamine mutase: glmM (V6L79_24085).
3. alpha-D-Glucosamine 1-phosphate <=> N-Acetyl-alpha-D-glucosamine 1-phosphate. Acetyl-CoA + alpha-D-Glucosamine 1-phosphate <=> CoA + N-Acetyl-alpha-D-glucosamine 1-phosphate (R05332, EC 2.3.1.157). Catalysed by bifunctional UDP-N-acetylglucosamine pyrophosphorylase / glucosamine-1-phosphate N-acetyltransferase: glmU (V6L79_02905).
4. N-Acetyl-alpha-D-glucosamine 1-phosphate <=> UDP-N-acetyl-alpha-D-glucosamine. UTP + N-Acetyl-alpha-D-glucosamine 1-phosphate <=> Diphosphate + UDP-N-acetyl-alpha-D-glucosamine (R00416, EC 2.7.7.23). Catalysed by bifunctional UDP-N-acetylglucosamine pyrophosphorylase / glucosamine-1-phosphate N-acetyltransferase: glmU.
5. UDP-N-acetyl-alpha-D-glucosamine <=> UDP-N-acetyl-3-(1-carboxyvinyl)-D-glucosamine. Phosphoenolpyruvate + UDP-N-acetyl-alpha-D-glucosamine <=> UDP-N-acetyl-3-(1-carboxyvinyl)-D-glucosamine + Orthophosphate (R00660, EC 2.5.1.7). Catalysed by UDP-N-acetylglucosamine 1-carboxyvinyltransferase: murA (V6L79_23335).
6. UDP-N-acetyl-3-(1-carboxyvinyl)-D-glucosamine <=> UDP-N-acetylmuramate. UDP-N-acetylmuramate + NAD+ <=> UDP-N-acetyl-3-(1-carboxyvinyl)-D-glucosamine + NADH + H+ (R03191, EC 1.3.1.98). Catalysed by UDP-N-acetylmuramate dehydrogenase: murB (V6L79_09555). Alternatively: UDP-N-acetylmuramate + NADP+ <=> UDP-N-acetyl-3-(1-carboxyvinyl)-D-glucosamine + NADPH + H+ (R03192, EC 1.3.1.98). Catalysed by UDP-N-acetylmuramate dehydrogenase: murB.

[Shikimate pathway, phosphoenolpyruvate + erythrose-4P => chorismate (module M00022, complete in this genome)]
1. Phosphoenolpyruvate + D-Erythrose 4-phosphate <=> 2-Dehydro-3-deoxy-D-arabino-heptonate 7-phosphate. Phosphoenolpyruvate + D-Erythrose 4-phosphate + H2O <=> 2-Dehydro-3-deoxy-D-arabino-heptonate 7-phosphate + Orthophosphate (R01826, EC 2.5.1.54). Catalysed by 3-deoxy-7-phosphoheptulonate synthase: V6L79_11060.
2. 2-Dehydro-3-deoxy-D-arabino-heptonate 7-phosphate <=> 3-Dehydroquinate. 2-Dehydro-3-deoxy-D-arabino-heptonate 7-phosphate <=> 3-Dehydroquinate + Orthophosphate (R03083, EC 4.2.3.4). Catalysed by 3-dehydroquinate synthase: aroB (V6L79_01335).
3. 3-Dehydroquinate <=> 3-Dehydroshikimate. 3-Dehydroquinate <=> 3-Dehydroshikimate + H2O (R03084, EC 4.2.1.10). Catalysed by 3-dehydroquinate dehydratase II: aroQ (V6L79_00330).
4. 3-Dehydroshikimate <=> Shikimate. Reaction R02413.
5. Shikimate <=> Shikimate 3-phosphate. ATP + Shikimate <=> ADP + Shikimate 3-phosphate (R02412, EC 2.7.1.71). Catalysed by shikimate kinase: aroK (V6L79_01340).
6. Shikimate 3-phosphate <=> 5-O-(1-Carboxyvinyl)-3-phosphoshikimate. Reaction R03460.
7. 5-O-(1-Carboxyvinyl)-3-phosphoshikimate <=> Chorismate. 5-O-(1-Carboxyvinyl)-3-phosphoshikimate <=> Chorismate + Orthophosphate (R01714, EC 4.2.3.5). Catalysed by chorismate synthase: aroC (V6L79_18995).

[Guanine ribonucleotide biosynthesis, IMP => GDP,GTP (module M00050, complete in this genome)]
1. IMP <=> Xanthosine 5'-phosphate. IMP + NAD+ + H2O <=> Xanthosine 5'-phosphate + NADH + H+ (R01130, EC 1.1.1.205). Catalysed by IMP dehydrogenase: guaB (V6L79_07955).
2. Xanthosine 5'-phosphate <=> GMP. ATP + Xanthosine 5'-phosphate + Ammonia <=> AMP + Diphosphate + GMP (R01230, EC 6.3.5.2). Catalysed by GMP synthase (glutamine-hydrolysing): guaA (V6L79_07960). Alternatively: ATP + Xanthosine 5'-phosphate + L-Glutamine + H2O <=> AMP + Diphosphate + GMP + L-Glutamate (R01231, EC 6.3.5.2). Catalysed by GMP synthase (glutamine-hydrolysing): guaA.
3. GMP <=> GDP. ATP + GMP <=> ADP + GDP (R00332, EC 2.7.4.8). Catalysed by guanylate kinase: gmk (V6L79_03895).
4. GDP <=> GTP. ATP + GDP <=> ADP + GTP (R00330, EC 2.7.4.6). Catalysed by nucleoside-diphosphate kinase: ndk (V6L79_07845).

[Citrate cycle, second carbon oxidation, 2-oxoglutarate => oxaloacetate (module M00011, complete in this genome)]
1. 2-Oxoglutarate + Enzyme N6-(lipoyl)lysine => [Dihydrolipoyllysine-residue succinyltransferase] S-succinyldihydrolipoyllysine. Reaction R00621 then R03316 or R01700.
2. [Dihydrolipoyllysine-residue succinyltransferase] S-succinyldihydrolipoyllysine => Succinyl-CoA + Enzyme N6-(dihydrolipoyl)lysine. Succinyl-CoA + Enzyme N6-(dihydrolipoyl)lysine <=> CoA + [Dihydrolipoyllysine-residue succinyltransferase] S-succinyldihydrolipoyllysine (R02570, EC 2.3.1.61). Catalysed by 2-oxoglutarate dehydrogenase E2 component (dihydrolipoamide succinyltransferase): odhB (V6L79_11275).
3. Enzyme N6-(dihydrolipoyl)lysine <=> Enzyme N6-(lipoyl)lysine. Enzyme N6-(dihydrolipoyl)lysine + NAD+ <=> Enzyme N6-(lipoyl)lysine + NADH + H+ (R07618, EC 1.8.1.4). Catalysed by dihydrolipoyl dehydrogenase: lpdA (V6L79_05890), lpdA (V6L79_11280), lpdA (V6L79_12430), lpdA (V6L79_18625).
4. Succinyl-CoA <=> Succinate. ATP + Succinate + CoA <=> ADP + Orthophosphate + Succinyl-CoA (R00405, EC 6.2.1.5). Catalysed by succinyl-CoA synthetase alpha subunit: sucD (V6L79_11290); succinyl-CoA synthetase beta subunit: sucC (V6L79_11285).
5. Succinate <=> Fumarate. Reaction R02164 (sdhA, sdhC, sdhD), as in step 6 of module M00982.
6. Fumarate <=> (S)-Malate. Reaction R01082 (V6L79_21005), as in step 7 of module M00982.
7. (S)-Malate <=> Oxaloacetate. Reaction R00361 (mqo), as in step 8 of module M00982.

[NAD biosynthesis, aspartate => quinolinate => NAD (module M00115, complete in this genome)]
1. L-Aspartate <=> Iminoaspartate. L-Aspartate + Oxygen <=> Iminoaspartate + Hydrogen peroxide (R00481, EC 1.4.3.16). Catalysed by L-aspartate oxidase: nadB (V6L79_21950).
2. Iminoaspartate <=> Quinolinate. Quinolinate + 2 H2O + Orthophosphate <=> Iminoaspartate + Glycerone phosphate (R04292, EC 2.5.1.72). Catalysed by quinolinate synthase: nadA (V6L79_20585).
3. Quinolinate <=> Nicotinate D-ribonucleotide. Nicotinate D-ribonucleotide + Diphosphate + CO2 <=> Quinolinate + 5-Phospho-alpha-D-ribose 1-diphosphate (R03348, EC 2.4.2.19). Catalysed by nicotinate-nucleotide pyrophosphorylase (carboxylating): nadC (V6L79_06905).
4. Nicotinate D-ribonucleotide <=> Deamino-NAD+. ATP + Nicotinate D-ribonucleotide <=> Diphosphate + Deamino-NAD+ (R03005, EC 2.7.7.18). Catalysed by nicotinate-nucleotide adenylyltransferase: nadD (V6L79_06025).
5. Deamino-NAD+ <=> NAD+. ATP + Deamino-NAD+ + Ammonia <=> AMP + Diphosphate + NAD+ (R00189, EC 6.3.1.5). Catalysed by NAD+ synthase: nadE (V6L79_00675).

[Tryptophan biosynthesis, chorismate => tryptophan (module M00023, complete in this genome)]
1. Chorismate <=> Anthranilate. Chorismate + Ammonia <=> Anthranilate + Pyruvate + H2O (R00985, EC 4.1.3.27). Catalysed by anthranilate synthase component I: trpE (V6L79_05370); anthranilate synthase component II: V6L79_05380. Alternatively: Chorismate + L-Glutamine <=> Anthranilate + Pyruvate + L-Glutamate (R00986, EC 4.1.3.27). Catalysed by anthranilate synthase component I: trpE; anthranilate synthase component II: V6L79_05380.
2. Anthranilate <=> N-(5-Phospho-D-ribosyl)anthranilate. Reaction R01073.
3. N-(5-Phospho-D-ribosyl)anthranilate <=> 1-(2-Carboxyphenylamino)-1-deoxy-D-ribulose 5-phosphate. Reaction R03509.
4. 1-(2-Carboxyphenylamino)-1-deoxy-D-ribulose 5-phosphate <=> Indoleglycerol phosphate. 1-(2-Carboxyphenylamino)-1-deoxy-D-ribulose 5-phosphate <=> Indoleglycerol phosphate + CO2 + H2O (R03508, EC 4.1.1.48). Catalysed by indole-3-glycerol phosphate synthase: trpC (V6L79_05390).
5. Indoleglycerol phosphate <=> L-Tryptophan. L-Serine + Indoleglycerol phosphate <=> L-Tryptophan + D-Glyceraldehyde 3-phosphate + H2O (R02722, EC 4.2.1.20). Catalysed by tryptophan synthase alpha chain: trpA (V6L79_03425).

[Ornithine biosynthesis, glutamate => ornithine (module M00028, complete in this genome)]
1. L-Glutamate <=> N-Acetyl-L-glutamate. Acetyl-CoA + L-Glutamate <=> CoA + N-Acetyl-L-glutamate (R00259, EC 2.3.1.1). Catalysed by amino-acid N-acetyltransferase: argA (V6L79_01635).
2. N-Acetyl-L-glutamate <=> N-Acetyl-L-glutamate 5-phosphate. ATP + N-Acetyl-L-glutamate <=> ADP + N-Acetyl-L-glutamate 5-phosphate (R02649, EC 2.7.2.8). Catalysed by acetylglutamate kinase: argB (V6L79_03865).
3. N-Acetyl-L-glutamate 5-phosphate <=> N-Acetyl-L-glutamate 5-semialdehyde. N-Acetyl-L-glutamate 5-semialdehyde + Orthophosphate + NADP+ <=> N-Acetyl-L-glutamate 5-phosphate + NADPH + H+ (R03443, EC 1.2.1.38). Catalysed by N-acetyl-gamma-glutamyl-phosphate reductase: argC (V6L79_05440), argC (V6L79_17175).
4. N-Acetyl-L-glutamate 5-semialdehyde <=> N-Acetylornithine. Reaction R02283.
5. N-Acetylornithine <=> L-Ornithine. N-Acetylornithine + H2O <=> Acetate + L-Ornithine (R00669, EC 3.5.1.16). Catalysed by acetylornithine deacetylase: argE (V6L79_01640).

[Pyrimidine degradation, uracil => beta-alanine, thymine => 3-aminoisobutanoate (module M00046, complete in this genome)]
1. Uracil <=> 5,6-Dihydrouracil. 5,6-Dihydrouracil + NAD+ <=> Uracil + NADH + H+ (R00977, EC 1.3.1.1). Catalysed by dihydropyrimidine dehydrogenase (NAD+) subunit PreA: preA (V6L79_12650).
2. 5,6-Dihydrouracil <=> 3-Ureidopropionate. 5,6-Dihydrouracil + H2O <=> 3-Ureidopropionate (R02269, EC 3.5.2.2). Catalysed by dihydropyrimidinase: hydA (V6L79_12660).
3. 3-Ureidopropionate <=> beta-Alanine. Reaction R00905.
4. New starting compound: Thymine <=> (R)-5,6-Dihydrothymine. (R)-5,6-Dihydrothymine + NAD+ <=> Thymine + NADH + H+ (R11026, EC 1.3.1.1). Catalysed by dihydropyrimidine dehydrogenase (NAD+) subunit PreA: preA.
5. (R)-5,6-Dihydrothymine <=> (R)-3-Ureidoisobutyrate. (R)-5,6-Dihydrothymine + H2O <=> (R)-3-Ureidoisobutyrate (R03055, EC 3.5.2.2). Catalysed by dihydropyrimidinase: hydA.
6. (R)-3-Ureidoisobutyrate <=> (R)-3-Amino-2-methylpropanoate. Reaction R04666.

[Citrate cycle, first carbon oxidation, oxaloacetate => 2-oxoglutarate (module M00010, complete in this genome)]
1. Oxaloacetate + Acetyl-CoA <=> Citrate. Citrate + CoA <=> Acetyl-CoA + H2O + Oxaloacetate (R00351, EC 2.3.3.1, 2.3.3.5). Catalysed by citrate synthase: gltA (V6L79_11245); 2-methylcitrate synthase: prpC.
2. Citrate <=> Isocitrate. Citrate <=> cis-Aconitate + H2O (R01325, EC 4.2.1.3). Catalysed by aconitate hydratase 2 / 2-methylisocitrate dehydratase: acnB; aconitate hydratase A / 2-methylisocitrate dehydratase: acnA. Then: Isocitrate <=> cis-Aconitate + H2O (R01900, EC 4.2.1.3). Catalysed by aconitate hydratase 2 / 2-methylisocitrate dehydratase: acnB; aconitate hydratase A / 2-methylisocitrate dehydratase: acnA. Alternatively: Citrate <=> Isocitrate (R01324, EC 4.2.1.3). Catalysed by aconitate hydratase 2 / 2-methylisocitrate dehydratase: acnB; aconitate hydratase A / 2-methylisocitrate dehydratase: acnA.
3. Isocitrate <=> 2-Oxoglutarate. Reaction R01899 then R00268 or R00267 or R00709.

[Gluconeogenesis, oxaloacetate => fructose-6P (module M00003, complete in this genome)]
1. Oxaloacetate <=> Phosphoenolpyruvate. Reaction R00431 or R00726 or R00341.
2. Phosphoenolpyruvate <=> 2-Phospho-D-glycerate. 2-Phospho-D-glycerate <=> Phosphoenolpyruvate + H2O (R00658, EC 4.2.1.11). Catalysed by enolase 1/2/3: eno (V6L79_22310).
3. 2-Phospho-D-glycerate <=> 3-Phospho-D-glycerate (R01518, EC 5.4.2.12). Catalysed by 2,3-bisphosphoglycerate-independent phosphoglycerate mutase: gpmI (V6L79_01730).
4. 3-Phospho-D-glycerate <=> 3-Phospho-D-glyceroyl phosphate. Reaction R01512.
5. 3-Phospho-D-glyceroyl phosphate <=> D-Glyceraldehyde 3-phosphate. Reaction R01061 or R01063.
6. D-Glyceraldehyde 3-phosphate <=> Glycerone phosphate. Reaction R01015.
7. Glycerone phosphate + D-Glyceraldehyde 3-phosphate <=> D-Fructose 1,6-bisphosphate. D-Fructose 1,6-bisphosphate <=> Glycerone phosphate + D-Glyceraldehyde 3-phosphate (R01068, EC 4.1.2.13). Catalysed by fructose-bisphosphate aldolase, class II: fba (V6L79_04805).
8. D-Fructose 1,6-bisphosphate <=> D-Fructose 6-phosphate. D-Fructose 1,6-bisphosphate + H2O <=> D-Fructose 6-phosphate + Orthophosphate (R00762, EC 3.1.3.11). Catalysed by fructose-1,6-bisphosphatase I: V6L79_01660.

[Biotin biosynthesis, pimeloyl-ACP/CoA => biotin (module M00123, complete in this genome)]
1. Pimeloyl-[acyl-carrier protein] <=> 8-Amino-7-oxononanoate. Pimeloyl-[acyl-carrier protein] + L-Alanine <=> 8-Amino-7-oxononanoate + Acyl-carrier protein + CO2 (R10124, EC 2.3.1.47). Catalysed by 8-amino-7-oxononanoate synthase: bioF (V6L79_05110).
2. New starting compound: Pimeloyl-CoA <=> 8-Amino-7-oxononanoate. Pimeloyl-CoA + L-Alanine <=> 8-Amino-7-oxononanoate + CoA + CO2 (R03210, EC 2.3.1.47). Catalysed by 8-amino-7-oxononanoate synthase: bioF.
3. 8-Amino-7-oxononanoate <=> 7,8-Diaminononanoate. Reaction R03231.
4. 7,8-Diaminononanoate <=> Dethiobiotin. ATP + 7,8-Diaminononanoate + CO2 <=> ADP + Orthophosphate + Dethiobiotin (R03182, EC 6.3.3.3). Catalysed by dethiobiotin synthetase: bioD (V6L79_05125).
5. Dethiobiotin <=> Biotin. Dethiobiotin + Sulfur donor + 2 S-Adenosyl-L-methionine + 2 e- + 2 H+ <=> Biotin + 2 L-Methionine + 2 5'-Deoxyadenosine (R01078, EC 2.8.1.6). Catalysed by biotin synthase: bioB (V6L79_05105).

[Glycine cleavage system (module M00621, complete in this genome)]
1. Glycine + Lipoylprotein <=> [Protein]-S8-aminomethyldihydrolipoyllysine + CO2 (R03425, EC 1.4.4.2). Catalysed by glycine cleavage system P protein (glycine dehydrogenase): gcvP (V6L79_21905).
2. [Protein]-S8-aminomethyldihydrolipoyllysine + Tetrahydrofolate <=> Dihydrolipoylprotein + 5,10-Methylenetetrahydrofolate + Ammonia (R04125, EC 2.1.2.10). Catalysed by glycine cleavage system T protein (aminomethyltransferase): gcvT (V6L79_02105), gcvT (V6L79_21915).
3. Dihydrolipoylprotein <=> Lipoylprotein. Dihydrolipoylprotein + NAD+ <=> Lipoylprotein + NADH + H+ (R03815, EC 1.8.1.4). Catalysed by dihydrolipoyl dehydrogenase: lpdA.
4. From the substrate of step 2: Glycine + Tetrahydrofolate <=> Ammonia + 5,10-Methylenetetrahydrofolate. Glycine + Tetrahydrofolate + NAD+ <=> 5,10-Methylenetetrahydrofolate + Ammonia + CO2 + NADH + H+ (R01221, EC 1.4.1.27). Catalysed by glycine cleavage system P protein (glycine dehydrogenase): gcvP; dihydrolipoyl dehydrogenase: lpdA; glycine cleavage system T protein (aminomethyltransferase): gcvT; glycine cleavage system H protein: gcvH (V6L79_02100), gcvH (V6L79_21900).

[Benzoate degradation, benzoate => catechol / methylbenzoate => methylcatechol (module M00551, complete in this genome)]
1. Benzoate <=> (1R,6S)-1,6-Dihydroxycyclohexa-2,4-diene-1-carboxylate. Benzoate + NADH + H+ + Oxygen <=> (1R,6S)-1,6-Dihydroxycyclohexa-2,4-diene-1-carboxylate + NAD+ (R05621, EC 1.14.12.10). Catalysed by benzoate/toluate 1,2-dioxygenase subunit alpha: benA (V6L79_16955); benzoate/toluate 1,2-dioxygenase subunit beta: benB (V6L79_16950); benzoate/toluate 1,2-dioxygenase reductase component: benC (V6L79_16945).
2. (1R,6S)-1,6-Dihydroxycyclohexa-2,4-diene-1-carboxylate <=> Catechol. Reaction R00813.
3. New starting compound: Toluate <=> cis-1,2-Dihydroxy-4-methylcyclohexa-3,5-diene-1-carboxylate. Toluate + Oxygen + NADH + H+ <=> cis-1,2-Dihydroxy-4-methylcyclohexa-3,5-diene-1-carboxylate + NAD+ (R05290, EC 1.14.12.-). Catalysed by benzoate/toluate 1,2-dioxygenase subunit alpha: benA; benzoate/toluate 1,2-dioxygenase subunit beta: benB; benzoate/toluate 1,2-dioxygenase reductase component: benC.
4. cis-1,2-Dihydroxy-4-methylcyclohexa-3,5-diene-1-carboxylate <=> 4-Methylcatechol. Reaction R05292.
